Pathway: Nucleotide excision repair - Escherichia coli LF82
KEGG pathway elf03420
Organism: Escherichia coli LF82 (Prokaryotes > Bacteria > Enterobacteria > Escherichia)
The steps and any description are KEGG's general ones. This genome's genes are matched to them by orthology.
Class: Genetic Information Processing > Replication and repair

[Genes]
  mfd (LF82_1337): Transcription-repair-coupling factor [K03723; EC 5.6.2.4]
  uvrA (LF82_2395): UvrABC system protein A [K03701]
  uvrB (LF82_2396): UvrABC system protein B [K03702]
  uvrC (LF82_2397): UvrABC system protein C [K03703]
  LF82_318: hypothetical protein [K03657; EC 5.6.2.4]
  uvrD (LF82_2398): DNA helicase II [K03657; EC 5.6.2.4]
  polA (LF82_1682): DNA polymerase I [K02335; EC 2.7.7.7]
  ligA (LF82_1196): DNA ligase [K01972; EC 6.5.1.2]
  ligB (LF82_1197): Uncharacterized DNA ligase-like protein yicF [K01972; EC 6.5.1.2]
